iVcor (maureencarey/paradigm): Glycolysis / Gluconeogenesis
Organism: an organism or community that the file does not name
23 reactions and 8 genes.
The model file names no subsystems; reactions are grouped by the subsystem or pathway that their identifiers have in BiGG, VMH, KEGG or MetaCyc, so a group may be only a fragment of its pathway.

- Beta D glucose 6 phosphate → D-Fructose 6-phosphate in the cytoplasm. Glucose 6 phosphate isomerase (EC 5.3.1.9), no gene assigned.
- ATP + D-Fructose 6-phosphate → ADP + D-Fructose 1,6-bisphosphate + H+ in the cytoplasm. Phosphofructokinase (EC 2.7.1.11), no gene assigned.
- Ethanol + NADP+ → Acetaldehyde + H+ + NADPH in the cytoplasm. Alcohol dehydrogenase (ethanol, NADP) (EC 1.1.1.184, 1.1.1.1, 1.1.1.2, 1.1.1.21, 1.1.1.71), no gene assigned.
- D-Glucose 6-phosphate → D-Fructose 6-phosphate in the cytoplasm. Glucose-6-phosphate isomerase (EC 5.3.1.9), no gene assigned.
- Beta D glucose 6 phosphate → Beta-D-Fructose 6-phosphate in the cytoplasm. Glucose-6-phosphate isomerase (g6p-B) (EC 5.3.1.9), no gene assigned.
- ATP + Beta-D-Fructose 6-phosphate → ADP + Beta-D-Fructose 1,6-bisphosphate + H+ in the cytoplasm. Phosphofructokinase (EC 2.7.1.11), encoded by VICG_01273.
- Beta-D-Fructose 1,6-bisphosphate → Dihydroxyacetone phosphate + Glyceraldehyde 3-phosphate in the cytoplasm. Fructose-bisphosphate aldolase, flagellar (EC 4.1.2.13), no gene assigned.
- Dihydroxyacetone phosphate → Glyceraldehyde 3-phosphate in the cytoplasm. Triose-phosphate isomerase (EC 5.3.1.1), no gene assigned.
- Glyceraldehyde 3-phosphate + NAD+ + Phosphate → 3-Phospho-D-glyceroyl phosphate + H+ + NADH in the cytoplasm. Glyceraldehyde-3-phosphate dehydrogenase (EC 1.2.1.12, 1.2.1.59), no gene assigned.
- 3-Phospho-D-glyceroyl phosphate → 2 3 Disphospho D glycerate + H+ in the cytoplasm. Diphosphoglyceromutase (EC 5.4.2.4), no gene assigned.
- 3-Phospho-D-glyceroyl phosphate + H+ + NADPH → Glyceraldehyde 3-phosphate + NADP+ + Phosphate in the cytoplasm. Glyceraldehyde-3-phosphate dehydrogenase (NAD(P)+) (phosphorylating) (EC 1.2.1.59, 1.2.1.13), encoded by VICG_00993 or VICG_00994.
- Beta-D-Fructose 1,6-bisphosphate → Dihydroxyacetone phosphate + Glyceraldehyde 3-phosphate in the cytoplasm. Fructose-bisphosphate aldolase (EC 4.1.2.13), no gene assigned.
- Beta-D-Fructose 1,6-bisphosphate → Dihydroxyacetone phosphate + Glyceraldehyde 3-phosphate in the cytoplasm. Fructose-bisphosphate aldolase, mitochondria (EC 4.1.2.13), no gene assigned.
- ATP + D-Glucose 1-phosphate + H+ → ADPglucose + Diphosphate in the cytoplasm. Glucose-1-phosphate adenylyltransferase (EC 2.7.7.27), encoded by VICG_00053 or VICG_01629.
- Glycerol 3-phosphate + NAD+ → Dihydroxyacetone phosphate + H+ + NADH in the cytoplasm. Sn-Glycerol-3-phosphate:NAD+ 2-oxidoreductase Glycerophospholipid metabolism EC:1.1.1.8 (EC 1.1.1.94), encoded by VICG_01952.
- ADP + H+ + Phosphoenolpyruvate → ATP + Pyruvate in the cytoplasm. Pyruvate kinase (EC 2.7.1.40), no gene assigned.
- CoA + NAD+ + Pyruvate → Acetyl-CoA + CO2 + NADH in the cytoplasm. Pyruvate dehydrogenase (EC 2.3.1.12, 1.8.1.4, 1.2.4.1, 1.2.1.51), no gene assigned.
- ATP + H2O + Pyruvate → AMP + 2 H+ + Phosphoenolpyruvate + Phosphate in the cytoplasm. Phosphoenolpyruvate synthase (EC 2.7.9.2), encoded by VICG_02064.
- D-Glycerate 2-phosphate → H2O + Phosphoenolpyruvate in the cytoplasm. Enolase (EC 4.2.1.11), no gene assigned.
- D-Glycerate 2-phosphate → 3-Phospho-D-glycerate in the cytoplasm. Phosphoglycerate mutase (EC 5.4.2.1, 5.4.2.12, 5.4.2.11), no gene assigned.
- 3-Phospho-D-glycerate + ATP → 3-Phospho-D-glyceroyl phosphate + ADP in the cytoplasm. Phosphoglycerate kinase (EC 2.7.2.3), no gene assigned.
- 3-Phospho-D-glycerate → D-Glycerate 2-phosphate in the cytoplasm. Phosphoglycerate mutase, flagellar (EC 5.4.2.1, 5.4.2.12, 5.4.2.11), encoded by VICG_00088.
- 3-Phospho-D-glycerate → D-Glycerate 2-phosphate in the cytoplasm. Phosphoglycerate mutase, mitochondria (EC 5.4.2.1, 5.4.2.12, 5.4.2.11), encoded by VICG_00088.

Genes: VICG_00053, VICG_01629, VICG_00993, VICG_00994, VICG_02064, VICG_01273, VICG_01952, VICG_00088